Nucleotide salvage pathway in Bifidobacterium longum subsp longum CMCC P0001
Subsystem of AGORA2 Bifidobacterium longum subsp longum CMCC P0001, a genome-scale metabolic model of Bifidobacterium longum subsp longum CMCC P0001, version 2.01. It holds 4 reactions and 5 genes.

1. Adenine Phosphoribosyltransferase (ADPT), EC 2.4.2.7, 2.4.2.8
   Adenine + 5-Phospho-alpha-D-ribose 1-diphosphate -> AMP + Diphosphate  (cytosol)
   Genes: F778_RS0101305 or WP_013140771.1

2. Guanine Phosphoribosyltransferase (GUAPRT), EC 2.4.2.22, 2.4.2.7, 2.4.2.8
   Guanine + 5-Phospho-alpha-D-ribose 1-diphosphate -> GMP + Diphosphate  (cytosol)
   Genes: F778_RS0102915

3. Hypoxanthine Phosphoribosyltransferase (Hypoxanthine) (HXPRT), EC 2.4.2.8
   Hypoxanthine + 5-Phospho-alpha-D-ribose 1-diphosphate -> IMP + Diphosphate  (cytosol)
   Genes: F778_RS0102915

4. uracil phosphoribosyltransferase (UPPRT), EC 2.4.2.9
   5-Phospho-alpha-D-ribose 1-diphosphate + uracil -> Diphosphate + UMP  (cytosol)
   Genes: (WP_007053093.1 or F778_RS0103440) and unknown gene